One subsystem of Genome-scale model of Yarrowia lipolytica W29 (yhong075-sketch/iyali26_gem), a genome-scale metabolic model of Yarrowia lipolytica: 8 reactions and 6 genes.

1. pyridoxamine 5'-phosphate oxidase, EC 1.4.3.5
   H2O + oxygen + pyridoxamine 5'-phosphate => ammonium + hydrogen peroxide + pyridoxal 5'-phosphate  (cytoplasm)
   Genes: YALI1_D17482g [YALI1D17482g]
   Rhea 15817, 15818; KEGG R00277; MetaNetX MNXR103355

2. pyridoxine 5'-phosphate oxidase, EC 1.4.3.5
   oxygen + pyridoxine 5'-phosphate <=> hydrogen peroxide + pyridoxal 5'-phosphate  (cytoplasm)
   Genes: YALI1_D17482g [YALI1D17482g]
   Rhea 15149, 15150; KEGG R00278; MetaNetX MNXR102438

3. pyridoxine oxidase, EC 1.4.3.5
   oxygen + pyridoxine => hydrogen peroxide + pyridoxal  (cytoplasm)
   Genes: YALI1_D17482g [YALI1D17482g]
   Rhea 15033, 15034; KEGG R01711; MetaNetX MNXR103363

4. pyridoxal oxidase, EC 1.4.3.5
   2 H2O + ammonium + 0.5 oxygen + pyridoxal + H+_p+1 => 2 hydrogen peroxide + pyridoxamine  (cytoplasm)
   Genes: YALI1_D17482g [YALI1D17482g]
   MetaNetX MNXR103365

5. Pyridoxine:NADP+ 4-oxidoreductase, EC 1.1.1.65
   NADP(+)_C21H28N7O17P3 + pyridoxine <=> H+_p+1 + NADPH + pyridoxal  (cytoplasm)
   Genes: YALI1_F03136g [YALI1F03136g]
   Rhea 16129, 16130; KEGG R01708; MetaNetX MNXR103366

6. 4-hydroxy-L-threonine synthase, EC 4.2.3.1
   H2O + 4-(phosphonooxy)-L-threonine + 2 H+_p+1 => phosphate + 4-hydroxy-L-threonine  (cytoplasm)
   Genes: YALI1_F30459g [YALI1F30459g]
   Rhea 30659, 30660; KEGG R05086; MetaNetX MNXR95024

7. NO NAME, EC 3.5.1.2, 4.3.3.6
   D-ribulose 5-phosphate + L-glutamine + glyceraldehyde 3-phosphate + 2 H+_p+1 => 3 H2O + phosphate + L-glutamate + pyridoxal 5'-phosphate  (cytoplasm)
   Genes: YALI1_E24461g [YALI1E24461g] and YALI1_C33299g [YALI1C33299g]
   MetaNetX MNXR146192

8. pyridoxine kinase, EC 2.7.1.35, 2.7.1.-
   ATP + pyridoxine => ADP + pyridoxine 5'-phosphate  (cytoplasm)
   Genes: COBRAProtein874 [YALI1A08512g]
   Rhea 25108, 25109; KEGG R01909; MetaNetX MNXR103362

Genes: YALI1_F30459g, YALI1_D17482g, COBRAProtein874, YALI1_E24461g, YALI1_C33299g, YALI1_F03136g

Subsystem: Vitamin B6 metabolism